Beta-alanine metabolism in Bifidobacterium longum subsp longum 35B
Subsystem of AGORA2 Bifidobacterium longum subsp longum 35B, a genome-scale metabolic model of Bifidobacterium longum subsp longum 35B, version 2.01. It holds 7 reactions and 9 genes.

- Alanopine + H2O + NAD+ ⇌ L-alanine + H+ + NADH + Pyruvate in the cytosol. 2,2-iminodipropanoate:NAD+ oxidoreductase (L-alanine-forming), encoded by WP_007056718.1.
- 2,3-diaminopropionate + H2O ⇌ 2 Ammonium + Pyruvate in the cytosol. 2,3-diaminopropanoate ammonia-lyase, encoded by WP_007051833.1.
- beta-Alanopine + H2O + NAD+ ⇌ beta-alanine + H+ + NADH + Pyruvate in the cytosol. N-(D-1-carboxyethyl)-beta-alanine:NAD+ oxidoreductase(beta-alanine-forming), encoded by HMPREF1314_RS08935.
- 4-Aminobutanal + H2O + NAD+ → 4-Aminobutanoate + 2 H+ + NADH in the cytosol. Aminobutyraldehyde Dehydrogenase (EC 1.2.1.-, 1.2.1.19, 1.2.1.3), encoded by (HMPREF1314_RS01760 or WP_007057656.1) or (HMPREF1314_RS02405 or WP_007051614.1).
- 4-Aminobutanal + H2O + NADP+ ⇌ 4-Aminobutanoate + 2 H+ + NADPH in the cytosol. 4-Aminobutyraldehyde:nad[c]+ oxidoreductase (EC 1.2.1.3), encoded by WP_007057656.1 or HMPREF1314_RS01760.
- beta-Alanyl-CoA ⇌ H+ + Ammonium + acryloyl-CoA(4-) in the cytosol. beta-Alanyl-CoA cmmonia-lyase, encoded by HMPREF1314_RS08000 or WP_007051162.1.
- beta-Aminopropion aldehyde + H2O + NAD+ → beta-alanine + 2 H+ + NADH in the cytosol. Beta-Aminopropion Aldehyde:NAD+ Oxidoreductase, encoded by WP_007057656.1 or HMPREF1314_RS01760.